AGORA 1.03 Methyloversatilis universalis Fam50001: Folate metabolism
Organism: Methyloversatilis universalis Fam50001
25 reactions and 21 genes.

- chorismate + L-glutamine -> 4-amino-4-deoxychorismate + L-glutamate(1-) in the cytosol. 4-amino-4-deoxychorismate synthase (EC 2.6.1.85), encoded by g.216519.CDS.303 or g.216519.CDS.303.
- ATP + Dihydropteroate + L-glutamate(1-) -> ADP + 7,8-Dihydrofolate + proton + hydrogenphosphate in the cytosol. dihydrofolate synthase (EC 6.3.2.12, 6.3.2.17), encoded by g.216519.CDS.567 and g.216519.CDS.567.
- 7,8-Dihydrofolate + Nicotinamide adenine dinucleotide phosphate <-> Folate + Nicotinamide adenine dinucleotide phosphate - reduced in the cytosol. dihydrofolate reductase, encoded by g.216519.CDS.2835 or g.216519.CDS.3262.
- 7,8-Dihydrofolate + proton + Nicotinamide adenine dinucleotide phosphate - reduced <-> Nicotinamide adenine dinucleotide phosphate + 5,6,7,8-Tetrahydrofolate in the cytosol. Dihydrofolate Reductase (EC 1.5.1.3), encoded by g.216519.CDS.2835 or g.216519.CDS.3262.
- ATP + L-glutamate(1-) + 5,6,7,8-Tetrahydrofolate -> ADP + proton + hydrogenphosphate + Tetrahydrofolyl-[Glu](2) in the cytosol. TetrahydrofolateL-glutamate gamma-ligase (ADP-forming) (EC 6.3.2.17), encoded by g.216519.CDS.567 and g.216519.CDS.567.
- ATP + Formate + 5,6,7,8-Tetrahydrofolate -> 10-Formyltetrahydrofolate + ADP + hydrogenphosphate in the cytosol. Formate-Tetrahydrofolate Ligase, encoded by g.216519.CDS.1925.
- 10-Formyltetrahydrofolate + ATP + 4 L-glutamate(1-) -> 10-formyltetrahydrofolate-[Glu](5) + ADP + 3 Water + proton + hydrogenphosphate in the cytosol. Folylpolyglutamate Synthetase (10Fthf), encoded by g.216519.CDS.567 and g.216519.CDS.567.
- Water + 5,10-Methenyltetrahydrofolate <-> 10-Formyltetrahydrofolate + proton in the cytosol. Methenyltetrahydrofolate Cyclohydrolase (EC 1.5.1.15, 3.5.4.9), encoded by g.216519.CDS.1925.
- 5-Formiminotetrahydrofolate + L-glutamate(1-) <-> N-Formimidoyl-L-glutamate + proton + 5,6,7,8-Tetrahydrofolate in the cytosol. Glutamate formiminotransferase (EC 2.1.2.5) @ Glutamate formyltransferase, encoded by g.216519.CDS.2893 or g.216519.CDS.3184.
- Glycine + Nicotinamide adenine dinucleotide + 5,6,7,8-Tetrahydrofolate -> carbon dioxide + 5,10-Methylenetetrahydrofolate + Nicotinamide adenine dinucleotide - reduced + Ammonium in the cytosol. Glycine Cleavage System (EC 1.4.4.2, 1.8.1.4, 2.1.2.10), encoded by g.216519.CDS.950.
- 5-Methyltetrahydrofolate + Nicotinamide adenine dinucleotide phosphate <-> 2 proton + 5,10-Methylenetetrahydrofolate + Nicotinamide adenine dinucleotide phosphate - reduced in the cytosol. methylenetetrahydrofolate reductase NADPH2, encoded by g.216519.CDS.2269.
- 5-Methyltetrahydrofolate + Nicotinamide adenine dinucleotide <-> 2 proton + 5,10-Methylenetetrahydrofolate + Nicotinamide adenine dinucleotide - reduced in the cytosol. 5-Methyltetrahydrofolate:NAD+ Oxidoreductase / Ec:1.5.1.20, encoded by g.216519.CDS.2269.
- 7,8-dihydroneopterin 3-triphosphate(4-) + 3 Water -> Dihydroneopterin + 2 proton + 3 hydrogenphosphate in the cytosol. alkaline phosphatase (Dihydroneopterin) (EC 3.1.3.1), encoded by g.216519.CDS.447 or g.216519.CDS.2733 or g.216519.CDS.2352.
- Dihydroneopterin -> 2-Amino-4-hydroxy-6-hydroxymethyl-7,8-dihydropteridine + glycolaldehyde in the cytosol. dihydroneopterin aldolase, encoded by g.216519.CDS.3168.
- 2-Amino-4-hydroxy-6-hydroxymethyl-7,8-dihydropteridine + 4-Aminobenzoate -> Dihydropteroate + Water in the cytosol. dihydropteroate synthase, encoded by g.216519.CDS.1941.
- 2-Amino-4-hydroxy-6-hydroxymethyl-7,8-dihydropteridine + ATP -> 2-Amino-4-hydroxy-6-hydroxymethyl-7,8-dihydropteridine diphosphate + AMP + proton in the cytosol. 2-amino-4-hydroxy-6-hydroxymethyldihydropteridine diphosphokinase, encoded by g.216519.CDS.1470.
- 2-Amino-4-hydroxy-6-hydroxymethyl-7,8-dihydropteridine diphosphate + 4-Aminobenzoate -> Dihydropteroate + Diphosphate in the cytosol. dihydropteroate synthase (EC 2.5.1.15), encoded by g.216519.CDS.1941.
- 7,8-dihydroneopterin 3-triphosphate(4-) + Water -> Dihydroneopterin monophosphate + proton + Diphosphate in the cytosol. Dihydroneopterin triphosphate pyrophosphatase (EC 3.6.1.67), encoded by g.216519.CDS.3179.
- 5-formyltetrahydrofolate(2-) + proton <-> Water + 5,10-Methenyltetrahydrofolate in the cytosol. aminomethyltransferase, encoded by g.216519.CDS.950.
- 5-Formiminotetrahydrofolate + 2 proton <-> 5,10-Methenyltetrahydrofolate + Ammonium in the cytosol. Formiminotetrahydrofolate Cyclodeaminase (Ec 4.3.1.4), encoded by g.216519.CDS.1684.
- 5-formyltetrahydrofolate(2-) + ATP -> ADP + 5,10-Methenyltetrahydrofolate + hydrogenphosphate in the cytosol. 5-Formethyltetrahydrofolate Cyclo-Ligase (EC 6.3.3.2), encoded by g.216519.CDS.2463 or g.216519.CDS.3026.
- GTP + Water -> Formamidopyrimidine nucleoside triphosphate in the cytosol. GTP 7, 8-8, 9-Dihydrolase (EC 3.5.4.16), encoded by g.216519.CDS.3675 or g.216519.CDS.3185.
- Formamidopyrimidine nucleoside triphosphate + Water -> 2,5-Diaminopyrimidine nucleoside triphosphate + Formate + proton in the cytosol. Formamidopyrimidine Nucleoside Triphosphate 7, 8-8, 9-Dihydrolase (EC 3.5.4.16), encoded by g.216519.CDS.3675 or g.216519.CDS.3185.
- 2,5-Diaminopyrimidine nucleoside triphosphate -> 2,5-Diamino-6-(5-triphosphoryl-3,4-trihydroxy-2-oxopentyl)- amino-4-oxopyrimidine in the cytosol. GTP 7, 8-8, 9-Dihydrolase (EC 3.5.4.16), encoded by g.216519.CDS.3675 or g.216519.CDS.3185.
- 7,8-dihydroneopterin 3-triphosphate(4-) + Water -> 2,5-Diamino-6-(5-triphosphoryl-3,4-trihydroxy-2-oxopentyl)- amino-4-oxopyrimidine in the cytosol. 2-Amino-4-Hydroxy-6- (Erythro-1, 2, 3-Trihydroxypropyl) Dihydropteridine Triphosphate 7, 8-8, 9-Dihydrolase (EC 3.5.4.16), encoded by g.216519.CDS.3675 or g.216519.CDS.3185.